Organism: Homo sapiens

## Associated metabolites
PE(22:4(7Z,10Z,13Z,16Z)/14:1(9Z)); PE(22:4(7Z,10Z,13Z,16Z)/15:0); PE(22:4(7Z,10Z,13Z,16Z)/16:0); PE(22:4(7Z,10Z,13Z,16Z)/16:1(9Z)); PE(22:4(7Z,10Z,13Z,16Z)/18:0); PE(22:4(7Z,10Z,13Z,16Z)/18:1(11Z)); PE(22:4(7Z,10Z,13Z,16Z)/18:1(9Z)); PE(22:4(7Z,10Z,13Z,16Z)/18:2(9Z,12Z)); PE(22:4(7Z,10Z,13Z,16Z)/18:3(6Z,9Z,12Z)); PE(22:4(7Z,10Z,13Z,16Z)/18:3(9Z,12Z,15Z)); PE(22:4(7Z,10Z,13Z,16Z)/18:4(6Z,9Z,12Z,15Z)); PE(22:4(7Z,10Z,13Z,16Z)/20:0); PE(22:4(7Z,10Z,13Z,16Z)/20:1(11Z)); PE(22:4(7Z,10Z,13Z,16Z)/20:2(11Z,14Z)); PE(22:4(7Z,10Z,13Z,16Z)/20:3(5Z,8Z,11Z)); PE(22:4(7Z,10Z,13Z,16Z)/20:4(5Z,8Z,11Z,14Z)); PE(22:4(7Z,10Z,13Z,16Z)/20:4(8Z,11Z,14Z,17Z)); PE(22:4(7Z,10Z,13Z,16Z)/20:5(5Z,8Z,11Z,14Z,17Z)); PE(22:4(7Z,10Z,13Z,16Z)/22:0); PE(22:4(7Z,10Z,13Z,16Z)/22:1(13Z)); PE(22:4(7Z,10Z,13Z,16Z)/22:2(13Z,16Z)); PE(22:4(7Z,10Z,13Z,16Z)/22:4(7Z,10Z,13Z,16Z)); PE(22:4(7Z,10Z,13Z,16Z)/22:5(4Z,7Z,10Z,13Z,16Z)); PE(22:4(7Z,10Z,13Z,16Z)/22:5(7Z,10Z,13Z,16Z,19Z)); PE(22:4(7Z,10Z,13Z,16Z)/22:6(4Z,7Z,10Z,13Z,16Z,19Z)); PE(22:4(7Z,10Z,13Z,16Z)/24:0); PE(22:4(7Z,10Z,13Z,16Z)/24:1(15Z)); PE(22:4(7Z,10Z,13Z,16Z)/20:3(8Z,11Z,14Z)); PE(22:4(7Z,10Z,13Z,16Z)/P-16:0); PE(22:4(7Z,10Z,13Z,16Z)/P-18:0); PE(22:4(7Z,10Z,13Z,16Z)/P-18:1(11Z)); PE(22:4(7Z,10Z,13Z,16Z)/P-18:1(9Z)); PE(22:5(4Z,7Z,10Z,13Z,16Z)/14:0); PE(22:5(4Z,7Z,10Z,13Z,16Z)/14:1(9Z)); PE(22:5(4Z,7Z,10Z,13Z,16Z)/15:0); PE(22:5(4Z,7Z,10Z,13Z,16Z)/16:0); PE(22:5(4Z,7Z,10Z,13Z,16Z)/16:1(9Z)); PE(22:5(4Z,7Z,10Z,13Z,16Z)/18:0); PE(22:5(4Z,7Z,10Z,13Z,16Z)/18:1(11Z)); PE(22:5(4Z,7Z,10Z,13Z,16Z)/18:1(9Z)); PE(22:5(4Z,7Z,10Z,13Z,16Z)/18:2(9Z,12Z)); PE(22:5(4Z,7Z,10Z,13Z,16Z)/18:3(6Z,9Z,12Z)); PE(22:5(4Z,7Z,10Z,13Z,16Z)/18:3(9Z,12Z,15Z)); PE(22:5(4Z,7Z,10Z,13Z,16Z)/18:4(6Z,9Z,12Z,15Z)); PE(22:5(4Z,7Z,10Z,13Z,16Z)/20:0); PE(22:5(4Z,7Z,10Z,13Z,16Z)/20:1(11Z)); PE(22:5(4Z,7Z,10Z,13Z,16Z)/20:2(11Z,14Z)); PE(22:5(4Z,7Z,10Z,13Z,16Z)/20:3(5Z,8Z,11Z)); PE(22:5(4Z,7Z,10Z,13Z,16Z)/20:3(8Z,11Z,14Z)); PE(22:5(4Z,7Z,10Z,13Z,16Z)/20:4(5Z,8Z,11Z,14Z)); PE(22:5(4Z,7Z,10Z,13Z,16Z)/20:4(8Z,11Z,14Z,17Z)); PE(22:5(4Z,7Z,10Z,13Z,16Z)/20:5(5Z,8Z,11Z,14Z,17Z)); PE(22:5(4Z,7Z,10Z,13Z,16Z)/22:0); PE(22:5(4Z,7Z,10Z,13Z,16Z)/22:1(13Z)); PE(22:5(4Z,7Z,10Z,13Z,16Z)/22:2(13Z,16Z)); PE(22:5(4Z,7Z,10Z,13Z,16Z)/22:4(7Z,10Z,13Z,16Z)); PE(22:5(4Z,7Z,10Z,13Z,16Z)/22:5(4Z,7Z,10Z,13Z,16Z)); PE(22:5(4Z,7Z,10Z,13Z,16Z)/22:5(7Z,10Z,13Z,16Z,19Z)); PE(22:5(4Z,7Z,10Z,13Z,16Z)/22:6(4Z,7Z,10Z,13Z,16Z,19Z)); PE(22:5(4Z,7Z,10Z,13Z,16Z)/24:0); PE(22:5(4Z,7Z,10Z,13Z,16Z)/24:1(15Z)); PE(22:5(4Z,7Z,10Z,13Z,16Z)/P-16:0); PE(22:5(4Z,7Z,10Z,13Z,16Z)/P-18:0); PE(22:5(4Z,7Z,10Z,13Z,16Z)/P-18:1(11Z)); PE(22:5(4Z,7Z,10Z,13Z,16Z)/P-18:1(9Z)); PE(22:5(7Z,10Z,13Z,16Z,19Z)/14:0); PE(22:5(7Z,10Z,13Z,16Z,19Z)/14:1(9Z)); PE(22:5(7Z,10Z,13Z,16Z,19Z)/15:0); PE(22:5(7Z,10Z,13Z,16Z,19Z)/16:0); PE(22:5(7Z,10Z,13Z,16Z,19Z)/16:1(9Z)); PE(22:5(7Z,10Z,13Z,16Z,19Z)/18:0); PE(22:5(7Z,10Z,13Z,16Z,19Z)/18:1(11Z)); PE(22:5(7Z,10Z,13Z,16Z,19Z)/18:1(9Z)); PE(22:5(7Z,10Z,13Z,16Z,19Z)/18:2(9Z,12Z)); PE(22:5(7Z,10Z,13Z,16Z,19Z)/18:3(6Z,9Z,12Z)); PE(22:5(7Z,10Z,13Z,16Z,19Z)/18:3(9Z,12Z,15Z)); PE(22:5(7Z,10Z,13Z,16Z,19Z)/18:4(6Z,9Z,12Z,15Z)); PE(22:5(7Z,10Z,13Z,16Z,19Z)/20:0); PE(22:5(7Z,10Z,13Z,16Z,19Z)/20:1(11Z)); PE(22:5(7Z,10Z,13Z,16Z,19Z)/20:2(11Z,14Z)); PE(22:5(7Z,10Z,13Z,16Z,19Z)/20:3(5Z,8Z,11Z)); PE(22:5(7Z,10Z,13Z,16Z,19Z)/20:3(8Z,11Z,14Z)); PE(22:5(7Z,10Z,13Z,16Z,19Z)/20:4(5Z,8Z,11Z,14Z)); PE(22:5(7Z,10Z,13Z,16Z,19Z)/20:4(8Z,11Z,14Z,17Z)); PE(22:5(7Z,10Z,13Z,16Z,19Z)/20:5(5Z,8Z,11Z,14Z,17Z)); PE(22:5(7Z,10Z,13Z,16Z,19Z)/22:0); PE(22:5(7Z,10Z,13Z,16Z,19Z)/22:1(13Z)); PE(22:5(7Z,10Z,13Z,16Z,19Z)/22:2(13Z,16Z)); PE(22:5(7Z,10Z,13Z,16Z,19Z)/22:4(7Z,10Z,13Z,16Z)); PE(22:5(7Z,10Z,13Z,16Z,19Z)/22:5(4Z,7Z,10Z,13Z,16Z)); PE(22:5(7Z,10Z,13Z,16Z,19Z)/22:5(7Z,10Z,13Z,16Z,19Z)); PE(22:5(7Z,10Z,13Z,16Z,19Z)/22:6(4Z,7Z,10Z,13Z,16Z,19Z)); PE(22:5(7Z,10Z,13Z,16Z,19Z)/24:0); PE(22:5(7Z,10Z,13Z,16Z,19Z)/24:1(15Z)); PE(22:5(7Z,10Z,13Z,16Z,19Z)/P-16:0); PE(22:5(7Z,10Z,13Z,16Z,19Z)/P-18:0); PE(22:5(7Z,10Z,13Z,16Z,19Z)/P-18:1(11Z)); PE(22:5(7Z,10Z,13Z,16Z,19Z)/P-18:1(9Z)); PE(22:6(4Z,7Z,10Z,13Z,16Z,19Z)/14:0); PE(22:6(4Z,7Z,10Z,13Z,16Z,19Z)/14:1(9Z)); PE(22:6(4Z,7Z,10Z,13Z,16Z,19Z)/15:0); PE(22:6(4Z,7Z,10Z,13Z,16Z,19Z)/16:0); PE(22:6(4Z,7Z,10Z,13Z,16Z,19Z)/16:1(9Z)); PE(22:6(4Z,7Z,10Z,13Z,16Z,19Z)/18:0); PE(22:6(4Z,7Z,10Z,13Z,16Z,19Z)/18:1(11Z)); PE(22:6(4Z,7Z,10Z,13Z,16Z,19Z)/18:1(9Z)); PE(22:6(4Z,7Z,10Z,13Z,16Z,19Z)/18:2(9Z,12Z)); PE(22:6(4Z,7Z,10Z,13Z,16Z,19Z)/18:3(6Z,9Z,12Z)); PE(22:6(4Z,7Z,10Z,13Z,16Z,19Z)/18:3(9Z,12Z,15Z)); PE(22:6(4Z,7Z,10Z,13Z,16Z,19Z)/18:4(6Z,9Z,12Z,15Z)); PE(22:6(4Z,7Z,10Z,13Z,16Z,19Z)/20:0); PE(22:6(4Z,7Z,10Z,13Z,16Z,19Z)/20:1(11Z)); PE(22:6(4Z,7Z,10Z,13Z,16Z,19Z)/20:2(11Z,14Z)); PE(22:6(4Z,7Z,10Z,13Z,16Z,19Z)/20:3(5Z,8Z,11Z)); PE(22:6(4Z,7Z,10Z,13Z,16Z,19Z)/20:3(8Z,11Z,14Z)); PE(22:6(4Z,7Z,10Z,13Z,16Z,19Z)/20:4(5Z,8Z,11Z,14Z)); PE(22:6(4Z,7Z,10Z,13Z,16Z,19Z)/20:4(8Z,11Z,14Z,17Z)); PE(22:6(4Z,7Z,10Z,13Z,16Z,19Z)/20:5(5Z,8Z,11Z,14Z,17Z)); PE(22:6(4Z,7Z,10Z,13Z,16Z,19Z)/22:0); PE(22:6(4Z,7Z,10Z,13Z,16Z,19Z)/22:1(13Z)); PE(22:6(4Z,7Z,10Z,13Z,16Z,19Z)/22:2(13Z,16Z)); PE(22:6(4Z,7Z,10Z,13Z,16Z,19Z)/22:4(7Z,10Z,13Z,16Z)); PE(22:6(4Z,7Z,10Z,13Z,16Z,19Z)/22:5(4Z,7Z,10Z,13Z,16Z)); PE(22:6(4Z,7Z,10Z,13Z,16Z,19Z)/22:5(7Z,10Z,13Z,16Z,19Z)); PE(22:6(4Z,7Z,10Z,13Z,16Z,19Z)/22:6(4Z,7Z,10Z,13Z,16Z,19Z)); PE(22:6(4Z,7Z,10Z,13Z,16Z,19Z)/24:0); PE(22:6(4Z,7Z,10Z,13Z,16Z,19Z)/24:1(15Z)); PE(22:6(4Z,7Z,10Z,13Z,16Z,19Z)/P-16:0); PE(22:6(4Z,7Z,10Z,13Z,16Z,19Z)/P-18:0); PE(22:6(4Z,7Z,10Z,13Z,16Z,19Z)/P-18:1(11Z)); PE(22:6(4Z,7Z,10Z,13Z,16Z,19Z)/P-18:1(9Z)); PE(24:0/14:0); PE(24:0/14:1(9Z)); PE(24:0/15:0); PE(24:0/16:0); PE(24:0/16:1(9Z)); PE(24:0/18:0); PE(24:0/18:1(11Z)); PE(24:0/18:1(9Z)); PE(24:0/18:2(9Z,12Z)); PE(24:0/18:3(6Z,9Z,12Z)); PE(24:0/18:3(9Z,12Z,15Z)); PE(24:0/18:4(6Z,9Z,12Z,15Z)); PE(24:0/20:0); PE(24:0/20:1(11Z)); PE(24:0/20:2(11Z,14Z)); PE(24:0/20:3(5Z,8Z,11Z)); PE(24:0/20:3(8Z,11Z,14Z)); PE(24:0/20:4(5Z,8Z,11Z,14Z)); PE(24:0/20:4(8Z,11Z,14Z,17Z)); PE(24:0/20:5(5Z,8Z,11Z,14Z,17Z)); PE(24:0/22:0); PE(24:0/22:1(13Z)); PE(24:0/22:2(13Z,16Z)); PE(24:0/22:4(7Z,10Z,13Z,16Z)); PE(24:0/22:5(4Z,7Z,10Z,13Z,16Z)); PE(24:0/22:5(7Z,10Z,13Z,16Z,19Z)); PE(24:0/22:6(4Z,7Z,10Z,13Z,16Z,19Z)); PE(24:0/24:0); PE(24:0/24:1(15Z)); PE(24:0/P-16:0); PE(24:0/P-18:0); PE(24:0/P-18:1(11Z)); PE(24:0/P-18:1(9Z)); PE(24:1(15Z)/14:0); PE(24:1(15Z)/14:1(9Z)); PE(24:1(15Z)/15:0); PE(24:1(15Z)/16:0); PE(24:1(15Z)/16:1(9Z)); PE(24:1(15Z)/18:0); PE(24:1(15Z)/18:1(11Z)); PE(24:1(15Z)/18:1(9Z)); PE(24:1(15Z)/18:2(9Z,12Z)); PE(24:1(15Z)/18:3(6Z,9Z,12Z)); PE(24:1(15Z)/18:3(9Z,12Z,15Z)); PE(24:1(15Z)/18:4(6Z,9Z,12Z,15Z)); PE(24:1(15Z)/20:0); PE(24:1(15Z)/20:1(11Z)); PE(24:1(15Z)/20:2(11Z,14Z)); PE(24:1(15Z)/20:3(5Z,8Z,11Z)); PE(24:1(15Z)/20:3(8Z,11Z,14Z)); PE(24:1(15Z)/20:4(5Z,8Z,11Z,14Z)); PE(24:1(15Z)/20:4(8Z,11Z,14Z,17Z)); PE(24:1(15Z)/20:5(5Z,8Z,11Z,14Z,17Z)); PE(24:1(15Z)/22:0); PE(24:1(15Z)/22:1(13Z)); PE(24:1(15Z)/22:2(13Z,16Z)); PE(24:1(15Z)/22:4(7Z,10Z,13Z,16Z)); PE(24:1(15Z)/22:5(4Z,7Z,10Z,13Z,16Z)); PE(24:1(15Z)/22:5(7Z,10Z,13Z,16Z,19Z)); PE(24:1(15Z)/22:6(4Z,7Z,10Z,13Z,16Z,19Z)); PE(24:1(15Z)/24:0); PE(24:1(15Z)/24:1(15Z)); PE(24:1(15Z)/P-16:0); PE(24:1(15Z)/P-18:0); PE(24:1(15Z)/P-18:1(11Z)); PE(24:1(15Z)/P-18:1(9Z)); PE(P-16:0/14:0); PE(P-16:0/14:1(9Z)); PE(P-16:0/15:0); PE(P-16:0/16:0); PE(P-16:0/16:1(9Z)); PE(P-16:0/18:0); PEP-16:0/18:1(11Z)); PE(P-16:0/18:1(9Z)); PE(P-16:0/18:2(9Z,12Z)); PE(P-16:0/18:3(6Z,9Z,12Z)); PE(P-16:0/18:3(9Z,12Z,15Z)); PE(P-16:0/18:4(6Z,9Z,12Z,15Z)); PE(P-16:0/20:0); PE(P-16:0/20:1(11Z)); PE(P-16:0/20:2(11Z,14Z)); PE(P-16:0/20:3(5Z,8Z,11Z)); PE(P-16:0/20:3(8Z,11Z,14Z)); PE(P-16:0/20:4(5Z,8Z,11Z,14Z)); PE(P-16:0/20:4(8Z,11Z,14Z,17Z)); PE(P-16:0/20:5(5Z,8Z,11Z,14Z,17Z)); PE(P-16:0/22:0); PE(P-16:0/22:1(13Z)); PE(P-16:0/22:2(13Z,16Z)); PE(P-16:0/22:4(7Z,10Z,13Z,16Z)); PE(P-16:0/22:5(4Z,7Z,10Z,13Z,16Z)); PE(P-16:0/22:5(7Z,10Z,13Z,16Z,19Z)); PE(P-16:0/24:0); PE(P-16:0/24:1(15Z)); PE(P-18:0/14:0); PE(P-18:0/14:1(9Z)); PE(P-18:0/15:0); PE(P-18:0/16:0); PE(P-18:0/16:1(9Z)); PE(P-18:0/18:0); PE(P-18:0/18:1(11Z)); PE(P-18:0/18:1(9Z)); PE(P-18:0/18:2(9Z,12Z)); PE(P-18:0/18:3(6Z,9Z,12Z)); PE(P-18:0/18:3(9Z,12Z,15Z)); PE(P-18:0/18:4(6Z,9Z,12Z,15Z)); PE(P-18:0/20:0); PE(P-18:0/20:1(11Z)); PE(P-18:0/20:2(11Z,14Z)); PE(P-18:0/20:3(5Z,8Z,11Z)); PE(P-18:0/20:3(8Z,11Z,14Z)); PE(P-18:0/20:4(8Z,11Z,14Z,17Z)); PE(P-18:0/20:5(5Z,8Z,11Z,14Z,17Z)); PE(P-18:0/22:0); PE(P-18:0/22:1(13Z)); PE(P-18:0/22:2(13Z,16Z)); PE(P-18:0/22:4(7Z,10Z,13Z,16Z)); PE(P-18:0/22:5(4Z,7Z,10Z,13Z,16Z)); PE(P-18:0/22:5(7Z,10Z,13Z,16Z,19Z)); PE(P-18:0/22:6(4Z,7Z,10Z,13Z,16Z,19Z)); PE(P-18:0/24:0); PE(P-18:0/24:1(15Z)); PE(P-18:1(11Z)/14:0); PE(P-18:1(11Z)/14:1(9Z)); PE(P-18:1(11Z)/15:0); PE(P-18:1(11Z)/16:0); PE(P-18:1(11Z)/16:1(9Z)); PE(P-18:1(11Z)/18:0); PE(P-18:1(11Z)/18:1(11Z)); PE(P-18:1(11Z)/18:1(9Z)); PE(P-18:1(11Z)/18:2(9Z,12Z)); PE(P-18:1(11Z)/18:3(6Z,9Z,12Z)); PE(P-18:1(11Z)/18:3(9Z,12Z,15Z)); PE(P-18:1(11Z)/18:4(6Z,9Z,12Z,15Z)); PE(P-18:1(11Z)/20:0); PE(P-18:1(11Z)/20:1(11Z)); PE(P-18:1(11Z)/20:2(11Z,14Z)); PE(P-18:1(11Z)/20:3(5Z,8Z,11Z)); PE(P-18:1(11Z)/20:3(8Z,11Z,14Z)); PE(P-18:1(11Z)/20:4(5Z,8Z,11Z,14Z)); PE(P-18:1(11Z)/20:4(8Z,11Z,14Z,17Z)); PE(P-18:1(11Z)/20:5(5Z,8Z,11Z,14Z,17Z)); PE(P-18:1(11Z)/22:0); PE(P-18:1(11Z)/22:1(13Z)); PE(P-18:1(11Z)/22:2(13Z,16Z)); PE(P-18:1(11Z)/22:4(7Z,10Z,13Z,16Z)); PE(P-18:1(11Z)/22:5(4Z,7Z,10Z,13Z,16Z)); PE(P-18:1(11Z)/22:5(7Z,10Z,13Z,16Z,19Z)); PE(P-18:1(11Z)/22:6(4Z,7Z,10Z,13Z,16Z,19Z)); PE(P-18:1(11Z)/24:0); PE(P-18:1(11Z)/24:1(15Z)); PE(P-18:1(9Z)/14:0); PE(P-18:1(9Z)/14:1(9Z)); PE(P-18:1(9Z)/15:0); PE(P-18:1(9Z)/16:0); PE(P-18:1(9Z)/16:1(9Z)); PE(P-18:1(9Z)/18:0); PE(P-18:1(9Z)/18:1(11Z)); PE(P-18:1(9Z)/18:1(9Z)); PE(P-18:1(9Z)/18:2(9Z,12Z)); PE(P-18:1(9Z)/18:3(6Z,9Z,12Z)); PE(P-18:1(9Z)/18:3(9Z,12Z,15Z)); PE(P-18:1(9Z)/18:4(6Z,9Z,12Z,15Z)); PE(P-18:1(9Z)/20:0); PE(P-18:1(9Z)/20:1(11Z)); PE(P-18:1(9Z)/20:2(11Z,14Z)); PE(P-18:1(9Z)/20:3(5Z,8Z,11Z)); PE(P-18:1(9Z)/20:3(8Z,11Z,14Z)); PE(P-18:1(9Z)/20:4(5Z,8Z,11Z,14Z)); PE(P-18:1(9Z)/20:4(8Z,11Z,14Z,17Z)); PE(P-18:1(9Z)/20:5(5Z,8Z,11Z,14Z,17Z)); PE(P-18:1(9Z)/22:0); PE(P-18:1(9Z)/22:1(13Z)); PE(P-18:1(9Z)/22:2(13Z,16Z)); PE(P-18:1(9Z)/22:4(7Z,10Z,13Z,16Z)); PE(P-18:1(9Z)/22:5(4Z,7Z,10Z,13Z,16Z)); PE(P-18:1(9Z)/22:5(7Z,10Z,13Z,16Z,19Z)); PE(P-18:1(9Z)/22:6(4Z,7Z,10Z,13Z,16Z,19Z)); PE(P-18:1(9Z)/24:0); PE(P-18:1(9Z)/24:1(15Z)); LysoPE(P-16:0/0:0) (PMID 12486725); PE(O-16:0/18:1(9Z)) (PMID 12486725); PE(P-18:0/20:4(5Z,8Z,11Z,14Z)) (PMID 12486725); PE(P-16:0/22:6(4Z,7Z,10Z,13Z,16Z,19Z)) (PMID 12486725); PC(16:0/16:0); PC(18:1(9Z)/18:1(9Z)); PC(14:0/14:0); PC(14:0/14:1(9Z)); PC(14:0/15:0); PC(14:0/16:0); PC(14:0/16:1(9Z)); PC(14:0/18:0); PC(14:0/18:1(11Z)); PC(14:0/18:1(9Z)); PC(14:0/18:2(9Z,12Z)); PC(14:0/18:3(6Z,9Z,12Z)); PC(14:0/18:3(9Z,12Z,15Z)); PC(14:0/18:4(6Z,9Z,12Z,15Z)); PC(14:0/20:0); PC(14:0/20:1(11Z)); PC(14:0/20:2(11Z,14Z)); PC(14:0/20:3(5Z,8Z,11Z)); PC(14:0/20:3(8Z,11Z,14Z)); PC(14:0/20:4(5Z,8Z,11Z,14Z)); PC(14:0/20:4(8Z,11Z,14Z,17Z)); PC(14:0/20:5(5Z,8Z,11Z,14Z,17Z)); PC(14:0/22:0); PC(14:0/22:1(13Z)); PC(14:0/22:2(13Z,16Z)); PC(14:0/22:4(7Z,10Z,13Z,16Z)); PC(14:0/22:5(4Z,7Z,10Z,13Z,16Z)); PC(14:0/22:5(7Z,10Z,13Z,16Z,19Z)); PC(14:0/22:6(4Z,7Z,10Z,13Z,16Z,19Z)); PC(14:0/24:0); PC(14:0/24:1(15Z)); PC(14:0/P-16:0); PC(14:0/P-18:0); PC(14:0/P-18:1(11Z)); PC(14:0/P-18:1(9Z)); PC(14:1(9Z)/14:0); PC(14:1(9Z)/14:1(9Z)); PC(14:1(9Z)/15:0); PC(14:1(9Z)/16:0); PC(14:1(9Z)/16:1(9Z)); PC(14:1(9Z)/18:0); PC(14:1(9Z)/18:1(11Z)); PC(14:1(9Z)/18:1(9Z)); PC(14:1(9Z)/18:2(9Z,12Z)); PC(14:1(9Z)/18:3(6Z,9Z,12Z)); PC(14:1(9Z)/18:3(9Z,12Z,15Z)); PC(14:1(9Z)/18:4(6Z,9Z,12Z,15Z)); PC(14:1(9Z)/20:0); PC(14:1(9Z)/20:1(11Z)); PC(14:1(9Z)/20:2(11Z,14Z)); PC(14:1(9Z)/20:3(5Z,8Z,11Z)); PC(14:1(9Z)/20:3(8Z,11Z,14Z)); PC(14:1(9Z)/20:4(5Z,8Z,11Z,14Z)); PC(14:1(9Z)/20:4(8Z,11Z,14Z,17Z)); PC(14:1(9Z)/20:5(5Z,8Z,11Z,14Z,17Z)); PC(14:1(9Z)/22:0); PC(14:1(9Z)/22:1(13Z)); PC(14:1(9Z)/22:2(13Z,16Z)); PC(14:1(9Z)/22:4(7Z,10Z,13Z,16Z)); PC(14:1(9Z)/22:5(4Z,7Z,10Z,13Z,16Z)); PC(14:1(9Z)/22:5(7Z,10Z,13Z,16Z,19Z)); PC(14:1(9Z)/22:6(4Z,7Z,10Z,13Z,16Z,19Z)); PC(14:1(9Z)/24:0); PC(14:1(9Z)/24:1(15Z)); PC(14:1(9Z)/P-16:0); PC(14:1(9Z)/P-18:0); PC(14:1(9Z)/P-18:1(11Z)); PC(14:1(9Z)/P-18:1(9Z)); PC(15:0/14:0); PC(15:0/14:1(9Z)); PC(15:0/15:0); PC(15:0/16:0); PC(15:0/16:1(9Z)); PC(15:0/18:0); PC(15:0/18:1(11Z)); PC(15:0/18:1(9Z)); PC(15:0/18:2(9Z,12Z)); PC(15:0/18:3(6Z,9Z,12Z)); PC(15:0/18:3(9Z,12Z,15Z)); PC(15:0/18:4(6Z,9Z,12Z,15Z)); PC(15:0/20:0); PC(15:0/20:1(11Z)); PC(15:0/20:2(11Z,14Z)); PC(15:0/20:3(5Z,8Z,11Z)); PC(15:0/20:3(8Z,11Z,14Z)); PC(15:0/20:4(5Z,8Z,11Z,14Z)); PC(15:0/20:4(8Z,11Z,14Z,17Z)); PC(15:0/20:5(5Z,8Z,11Z,14Z,17Z)); PC(15:0/22:1(13Z)); PC(15:0/22:0); PC(15:0/22:2(13Z,16Z)); PC(15:0/22:4(7Z,10Z,13Z,16Z)); PC(15:0/22:5(4Z,7Z,10Z,13Z,16Z)); PC(15:0/22:5(7Z,10Z,13Z,16Z,19Z)); PC(15:0/22:6(4Z,7Z,10Z,13Z,16Z,19Z)); PC(15:0/24:0); PC(15:0/24:1(15Z)); PC(15:0/P-16:0); PC(15:0/P-18:0); PC(15:0/P-18:1(11Z)); PC(15:0/P-18:1(9Z)); PC(16:0/14:0); PC(16:0/14:1(9Z)); PC(16:0/15:0); PC(16:0/16:1(9Z)); PC(16:0/18:0); PC(16:0/18:1(11Z)); PC(16:0/18:1(9Z)); PC(16:0/18:2(9Z,12Z)); PC(16:0/18:3(6Z,9Z,12Z)); PC(16:0/18:3(9Z,12Z,15Z)); PC(16:0/18:4(6Z,9Z,12Z,15Z)); PC(16:0/20:0); PC(16:0/20:1(11Z)); PC(16:0/20:2(11Z,14Z)); PC(16:0/20:3(5Z,8Z,11Z)); PC(16:0/20:3(8Z,11Z,14Z)); PC(16:0/20:4(5Z,8Z,11Z,14Z)); PC(16:0/20:4(8Z,11Z,14Z,17Z)); PC(16:0/20:5(5Z,8Z,11Z,14Z,17Z)); PC(16:0/22:0); PC(16:0/22:1(13Z)); PC(16:0/22:2(13Z,16Z)); PC(16:0/22:4(7Z,10Z,13Z,16Z)); PC(16:0/22:5(4Z,7Z,10Z,13Z,16Z)); PC(16:0/22:5(7Z,10Z,13Z,16Z,19Z)); PC(16:0/22:6(4Z,7Z,10Z,13Z,16Z,19Z)); PC(16:0/24:0); PC(16:0/24:1(15Z)); PC(16:0/P-16:0); PC(16:0/P-18:0); PC(16:0/P-18:1(11Z)); PC(16:0/P-18:1(9Z)); PC(16:1(9Z)/14:0); PC(16:1(9Z)/14:1(9Z)); PC(16:1(9Z)/15:0); PC(16:1(9Z)/16:0); PC(16:1(9Z)/16:1(9Z)); PC(16:1(9Z)/18:0); PC(16:1(9Z)/18:1(11Z)); PC(16:1(9Z)/18:1(9Z)); PC(16:1(9Z)/18:2(9Z,12Z)); PC(16:1(9Z)/18:3(6Z,9Z,12Z)); PC(16:1(9Z)/18:3(9Z,12Z,15Z)); PC(16:1(9Z)/18:4(6Z,9Z,12Z,15Z)); PC(16:1(9Z)/20:0); PC(16:1(9Z)/20:1(11Z)); PC(16:1(9Z)/20:2(11Z,14Z)); PC(16:1(9Z)/20:3(5Z,8Z,11Z)); PC(16:1(9Z)/20:3(8Z,11Z,14Z)); PC(16:1(9Z)/20:4(5Z,8Z,11Z,14Z)); PC(16:1(9Z)/20:4(8Z,11Z,14Z,17Z)); PC(16:1(9Z)/20:5(5Z,8Z,11Z,14Z,17Z)); PC(16:1(9Z)/22:0); PC(16:1(9Z)/22:1(13Z)); PC(16:1(9Z)/22:2(13Z,16Z)); PC(16:1(9Z)/22:4(7Z,10Z,13Z,16Z)); PC(16:1(9Z)/22:5(4Z,7Z,10Z,13Z,16Z)); PC(16:1(9Z)/22:6(4Z,7Z,10Z,13Z,16Z,19Z)); PC(16:1(9Z)/22:5(7Z,10Z,13Z,16Z,19Z)); PC(16:1(9Z)/24:0); PC(16:1(9Z)/24:1(15Z)); PC(16:1(9Z)/P-16:0); PC(16:1(9Z)/P-18:0); PC(16:1(9Z)/P-18:1(11Z)); PC(16:1(9Z)/P-18:1(9Z)); PC(18:0/14:0); PC(18:0/14:1(9Z)); PC(18:0/15:0); PC(18:0/16:0); PC(18:0/16:1(9Z)); PC(18:0/18:0); PC(18:0/18:1(11Z)); PC(18:0/18:1(9Z)); PC(18:0/18:2(9Z,12Z)); PC(18:0/18:3(6Z,9Z,12Z)); PC(18:0/18:3(9Z,12Z,15Z)); PC(18:0/18:4(6Z,9Z,12Z,15Z)); PC(18:0/20:0); PC(18:0/20:1(11Z)); PC(18:0/20:2(11Z,14Z)); PC(18:0/20:3(5Z,8Z,11Z)); PC(18:0/20:3(8Z,11Z,14Z)); PC(18:0/20:4(5Z,8Z,11Z,14Z)); PC(18:0/20:4(8Z,11Z,14Z,17Z)); PC(18:0/20:5(5Z,8Z,11Z,14Z,17Z)); PC(18:0/22:0); PC(18:0/22:1(13Z)); PC(18:0/22:2(13Z,16Z)); PC(18:0/22:4(7Z,10Z,13Z,16Z)); PC(18:0/22:5(4Z,7Z,10Z,13Z,16Z)); PC(18:0/22:5(7Z,10Z,13Z,16Z,19Z)); PC(18:0/22:6(4Z,7Z,10Z,13Z,16Z,19Z)); PC(18:0/24:0); PC(18:0/24:1(15Z)); PC(18:0/P-16:0); PC(18:0/P-18:0); PC(18:0/P-18:1(11Z)); PC(18:0/P-18:1(9Z)); PC(18:1(11Z)/14:0); PC(18:1(11Z)/14:1(9Z)); PC(18:1(11Z)/15:0); PC(18:1(11Z)/16:0); PC(18:1(11Z)/16:1(9Z)); PC(18:1(11Z)/18:0); PC(18:1(11Z)/18:1(11Z)); PC(18:1(11Z)/18:1(9Z)); PC(18:1(11Z)/18:2(9Z,12Z)); PC(18:1(11Z)/18:3(6Z,9Z,12Z)); PC(18:1(11Z)/18:3(9Z,12Z,15Z)); PC(18:1(11Z)/18:4(6Z,9Z,12Z,15Z)); PC(18:1(11Z)/20:0); PC(18:1(11Z)/20:1(11Z)); PC(18:1(11Z)/20:2(11Z,14Z)); PC(18:1(11Z)/20:3(5Z,8Z,11Z)); PC(18:1(11Z)/20:3(8Z,11Z,14Z)); PC(18:1(11Z)/20:4(5Z,8Z,11Z,14Z)); PC(18:1(11Z)/20:4(8Z,11Z,14Z,17Z)); PC(18:1(11Z)/20:5(5Z,8Z,11Z,14Z,17Z)); PC(18:1(11Z)/22:0); PC(18:1(11Z)/22:1(13Z)); PC(18:1(11Z)/22:2(13Z,16Z)); PC(18:1(11Z)/22:4(7Z,10Z,13Z,16Z)); PC(18:1(11Z)/22:5(4Z,7Z,10Z,13Z,16Z)); PC(18:1(11Z)/22:5(7Z,10Z,13Z,16Z,19Z)); PC(18:1(11Z)/22:6(4Z,7Z,10Z,13Z,16Z,19Z)); PC(18:1(11Z)/24:0); PC(18:1(11Z)/24:1(15Z)); PC(18:1(11Z)/P-16:0); PC(18:1(11Z)/P-18:0); PC(18:1(11Z)/P-18:1(11Z)); PC(18:1(11Z)/P-18:1(9Z)); PC(18:1(9Z)/14:0); PC(18:1(9Z)/14:1(9Z)); PC(18:1(9Z)/15:0); PC(18:1(9Z)/16:0); PC(18:1(9Z)/16:1(9Z)); PC(18:1(9Z)/18:0); PC(18:1(9Z)/18:1(11Z)); PC(18:1(9Z)/18:2(9Z,12Z)); PC(18:1(9Z)/18:3(6Z,9Z,12Z)); PC(18:1(9Z)/18:3(9Z,12Z,15Z)); PC(18:1(9Z)/18:4(6Z,9Z,12Z,15Z)); PC(18:1(9Z)/20:0); PC(18:1(9Z)/20:1(11Z)); PC(18:1(9Z)/20:2(11Z,14Z)); PC(18:1(9Z)/20:3(5Z,8Z,11Z)); PC(18:1(9Z)/20:3(8Z,11Z,14Z)); PC(18:1(9Z)/20:4(5Z,8Z,11Z,14Z)); PC(18:1(9Z)/20:4(8Z,11Z,14Z,17Z)); PC(18:1(9Z)/20:5(5Z,8Z,11Z,14Z,17Z)); PC(18:1(9Z)/22:0); PC(18:1(9Z)/22:1(13Z)); PC(18:1(9Z)/22:2(13Z,16Z)); PC(18:1(9Z)/22:4(7Z,10Z,13Z,16Z)); PC(18:1(9Z)/22:5(4Z,7Z,10Z,13Z,16Z)); PC(18:1(9Z)/22:5(7Z,10Z,13Z,16Z,19Z)); PC(18:1(9Z)/22:6(4Z,7Z,10Z,13Z,16Z,19Z)); PC(18:1(9Z)/24:0); PC(18:1(9Z)/24:1(15Z)); PC(18:1(9Z)/P-16:0); PC(18:1(9Z)/P-18:0); PC(18:1(9Z)/P-18:1(11Z)); PC(18:1(9Z)/P-18:1(9Z)); PC(18:2(9Z,12Z)/14:0); PC(18:2(9Z,12Z)/14:1(9Z)); PC(18:2(9Z,12Z)/15:0); PC(18:2(9Z,12Z)/16:0); PC(18:2(9Z,12Z)/16:1(9Z)); PC(18:2(9Z,12Z)/18:0); PC(18:2(9Z,12Z)/18:1(11Z)); PC(18:2(9Z,12Z)/18:1(9Z)); PC(18:2(9Z,12Z)/18:2(9Z,12Z)); PC(18:2(9Z,12Z)/20:3(5Z,8Z,11Z)); PC(18:2(9Z,12Z)/18:3(6Z,9Z,12Z)); PC(18:2(9Z,12Z)/18:3(9Z,12Z,15Z)); PC(18:2(9Z,12Z)/18:4(6Z,9Z,12Z,15Z)); PC(18:2(9Z,12Z)/20:0); PC(18:2(9Z,12Z)/20:1(11Z)); PC(18:2(9Z,12Z)/20:2(11Z,14Z)); PC(18:2(9Z,12Z)/20:3(8Z,11Z,14Z)); PC(18:2(9Z,12Z)/20:4(5Z,8Z,11Z,14Z)); PC(18:2(9Z,12Z)/20:4(8Z,11Z,14Z,17Z)); PC(18:2(9Z,12Z)/20:5(5Z,8Z,11Z,14Z,17Z)); PC(18:2(9Z,12Z)/22:0); PC(18:2(9Z,12Z)/22:1(13Z)); PC(18:2(9Z,12Z)/22:2(13Z,16Z)); PC(18:2(9Z,12Z)/22:4(7Z,10Z,13Z,16Z)); PC(18:2(9Z,12Z)/22:5(4Z,7Z,10Z,13Z,16Z)); PC(18:2(9Z,12Z)/22:5(7Z,10Z,13Z,16Z,19Z)); PC(18:2(9Z,12Z)/22:6(4Z,7Z,10Z,13Z,16Z,19Z)); PC(18:2(9Z,12Z)/24:0); PC(18:2(9Z,12Z)/24:1(15Z)); PC(18:2(9Z,12Z)/P-16:0); PC(18:2(9Z,12Z)/P-18:0); PC(18:2(9Z,12Z)/P-18:1(11Z)); PC(18:2(9Z,12Z)/P-18:1(9Z)); PC(18:3(6Z,9Z,12Z)/14:0); PC(18:3(6Z,9Z,12Z)/14:1(9Z)); PC(18:3(6Z,9Z,12Z)/15:0); PC(18:3(6Z,9Z,12Z)/16:0); PC(18:3(6Z,9Z,12Z)/16:1(9Z)); PC(18:3(6Z,9Z,12Z)/18:0); PC(18:3(6Z,9Z,12Z)/18:1(11Z)); PC(18:3(6Z,9Z,12Z)/18:1(9Z)); PC(18:3(6Z,9Z,12Z)/18:2(9Z,12Z)); PC(18:3(6Z,9Z,12Z)/18:3(6Z,9Z,12Z)); PC(18:3(6Z,9Z,12Z)/18:3(9Z,12Z,15Z)); PC(18:3(6Z,9Z,12Z)/18:4(6Z,9Z,12Z,15Z)); PC(18:3(6Z,9Z,12Z)/20:0); PC(18:3(6Z,9Z,12Z)/20:1(11Z)); PC(18:3(6Z,9Z,12Z)/20:2(11Z,14Z)); PC(18:3(6Z,9Z,12Z)/20:3(5Z,8Z,11Z)); PC(18:3(6Z,9Z,12Z)/20:3(8Z,11Z,14Z)); PC(18:3(6Z,9Z,12Z)/20:4(5Z,8Z,11Z,14Z)); PC(18:3(6Z,9Z,12Z)/20:4(8Z,11Z,14Z,17Z)); PC(18:3(6Z,9Z,12Z)/20:5(5Z,8Z,11Z,14Z,17Z)); PC(18:3(6Z,9Z,12Z)/22:0); PC(18:3(6Z,9Z,12Z)/22:1(13Z)); PC(18:3(6Z,9Z,12Z)/22:2(13Z,16Z)); PC(18:3(6Z,9Z,12Z)/22:4(7Z,10Z,13Z,16Z)); PC(18:3(6Z,9Z,12Z)/22:5(4Z,7Z,10Z,13Z,16Z)); PC(18:3(6Z,9Z,12Z)/22:5(7Z,10Z,13Z,16Z,19Z)); PC(18:3(6Z,9Z,12Z)/22:6(4Z,7Z,10Z,13Z,16Z,19Z)); PC(18:3(6Z,9Z,12Z)/24:0); PC(18:3(6Z,9Z,12Z)/24:1(15Z)); PC(18:3(6Z,9Z,12Z)/P-16:0); PC(18:3(6Z,9Z,12Z)/P-18:0); PC(18:3(6Z,9Z,12Z)/P-18:1(11Z)); PC(18:3(6Z,9Z,12Z)/P-18:1(9Z)); PC(18:3(9Z,12Z,15Z)/14:0); PC(18:3(9Z,12Z,15Z)/14:1(9Z)); PC(18:3(9Z,12Z,15Z)/15:0); PC(18:3(9Z,12Z,15Z)/16:0); PC(18:3(9Z,12Z,15Z)/16:1(9Z)); PC(18:3(9Z,12Z,15Z)/18:0); PC(18:3(9Z,12Z,15Z)/18:1(11Z)); PC(18:3(9Z,12Z,15Z)/18:1(9Z)); PC(18:3(9Z,12Z,15Z)/18:2(9Z,12Z)); PC(18:3(9Z,12Z,15Z)/18:3(6Z,9Z,12Z)); PC(18:3(9Z,12Z,15Z)/18:3(9Z,12Z,15Z)); PC(18:3(9Z,12Z,15Z)/18:4(6Z,9Z,12Z,15Z)); PC(18:3(9Z,12Z,15Z)/20:0); PC(18:3(9Z,12Z,15Z)/20:1(11Z)); PC(18:3(9Z,12Z,15Z)/20:2(11Z,14Z)); PC(18:3(9Z,12Z,15Z)/20:3(5Z,8Z,11Z)); PC(18:3(9Z,12Z,15Z)/20:3(8Z,11Z,14Z)); PC(18:3(9Z,12Z,15Z)/20:4(5Z,8Z,11Z,14Z)); PC(18:3(9Z,12Z,15Z)/20:4(8Z,11Z,14Z,17Z)); PC(18:3(9Z,12Z,15Z)/20:5(5Z,8Z,11Z,14Z,17Z)); PC(18:3(9Z,12Z,15Z)/22:0); PC(18:3(9Z,12Z,15Z)/22:1(13Z)); PC(18:3(9Z,12Z,15Z)/22:2(13Z,16Z)); PC(18:3(9Z,12Z,15Z)/22:4(7Z,10Z,13Z,16Z)); PC(18:3(9Z,12Z,15Z)/22:5(4Z,7Z,10Z,13Z,16Z)); PC(18:3(9Z,12Z,15Z)/22:5(7Z,10Z,13Z,16Z,19Z)); PC(18:3(9Z,12Z,15Z)/22:6(4Z,7Z,10Z,13Z,16Z,19Z)); PC(18:3(9Z,12Z,15Z)/24:0); PC(18:3(9Z,12Z,15Z)/24:1(15Z)); PC(18:3(9Z,12Z,15Z)/P-16:0); PC(18:3(9Z,12Z,15Z)/P-18:0); PC(18:3(9Z,12Z,15Z)/P-18:1(11Z)); PC(18:3(9Z,12Z,15Z)/P-18:1(9Z)); PC(18:4(6Z,9Z,12Z,15Z)/14:0); PC(18:4(6Z,9Z,12Z,15Z)/14:1(9Z)); PC(18:4(6Z,9Z,12Z,15Z)/15:0); PC(18:4(6Z,9Z,12Z,15Z)/16:0); PC(18:4(6Z,9Z,12Z,15Z)/16:1(9Z)); PC(18:4(6Z,9Z,12Z,15Z)/18:0); PC(18:4(6Z,9Z,12Z,15Z)/18:1(11Z)); PC(18:4(6Z,9Z,12Z,15Z)/18:1(9Z)); PC(18:4(6Z,9Z,12Z,15Z)/18:2(9Z,12Z)); PC(18:4(6Z,9Z,12Z,15Z)/18:3(6Z,9Z,12Z)); PC(18:4(6Z,9Z,12Z,15Z)/18:3(9Z,12Z,15Z)); PC(18:4(6Z,9Z,12Z,15Z)/18:4(6Z,9Z,12Z,15Z)); PC(18:4(6Z,9Z,12Z,15Z)/20:0); PC(18:4(6Z,9Z,12Z,15Z)/20:1(11Z)); PC(18:4(6Z,9Z,12Z,15Z)/20:2(11Z,14Z)); PC(18:4(6Z,9Z,12Z,15Z)/20:3(5Z,8Z,11Z)); PC(18:4(6Z,9Z,12Z,15Z)/20:3(8Z,11Z,14Z)); PC(18:4(6Z,9Z,12Z,15Z)/20:4(5Z,8Z,11Z,14Z)); PC(18:4(6Z,9Z,12Z,15Z)/20:4(8Z,11Z,14Z,17Z)); PC(18:4(6Z,9Z,12Z,15Z)/20:5(5Z,8Z,11Z,14Z,17Z)); PC(18:4(6Z,9Z,12Z,15Z)/22:0); PC(18:4(6Z,9Z,12Z,15Z)/22:1(13Z)); PC(18:4(6Z,9Z,12Z,15Z)/22:2(13Z,16Z)); PC(18:4(6Z,9Z,12Z,15Z)/22:4(7Z,10Z,13Z,16Z)); PC(18:4(6Z,9Z,12Z,15Z)/22:5(4Z,7Z,10Z,13Z,16Z)); PC(18:4(6Z,9Z,12Z,15Z)/22:5(7Z,10Z,13Z,16Z,19Z)); PC(18:4(6Z,9Z,12Z,15Z)/22:6(4Z,7Z,10Z,13Z,16Z,19Z)); PC(18:4(6Z,9Z,12Z,15Z)/24:0); PC(18:4(6Z,9Z,12Z,15Z)/24:1(15Z)); PC(18:4(6Z,9Z,12Z,15Z)/P-16:0); PC(18:4(6Z,9Z,12Z,15Z)/P-18:0); PC(18:4(6Z,9Z,12Z,15Z)/P-18:1(11Z)); PC(18:4(6Z,9Z,12Z,15Z)/P-18:1(9Z)); PC(20:0/14:0); PC(20:0/14:1(9Z)); PC(20:0/15:0); PC(20:0/16:0); PC(20:0/16:1(9Z)); PC(20:0/18:0); PC(20:0/18:1(11Z)); PC(20:0/18:1(9Z)); PC(20:0/18:2(9Z,12Z)); PC(20:0/18:3(6Z,9Z,12Z)); PC(20:0/18:3(9Z,12Z,15Z)); PC(20:0/18:4(6Z,9Z,12Z,15Z)); PC(20:0/20:0); PC(20:0/20:1(11Z)); PC(20:0/20:2(11Z,14Z)); PC(20:0/20:3(5Z,8Z,11Z)); PC(20:0/20:3(8Z,11Z,14Z)); PC(20:0/20:4(5Z,8Z,11Z,14Z)); PC(20:0/20:4(8Z,11Z,14Z,17Z)); PC(20:0/20:5(5Z,8Z,11Z,14Z,17Z)); PC(20:0/22:0); PC(20:0/22:1(13Z)); PC(20:0/22:2(13Z,16Z)); PC(20:0/22:4(7Z,10Z,13Z,16Z)); PC(20:0/22:5(4Z,7Z,10Z,13Z,16Z)); PC(20:0/22:5(7Z,10Z,13Z,16Z,19Z)); PC(20:0/22:6(4Z,7Z,10Z,13Z,16Z,19Z)); PC(20:0/24:0); PC(20:0/24:1(15Z)); PC(20:0/P-16:0); PC(20:0/P-18:0); PC(20:0/P-18:1(11Z)); PC(20:0/P-18:1(9Z)); PC(20:1(11Z)/14:0); PC(20:1(11Z)/14:1(9Z)); PC(20:1(11Z)/15:0); PC(20:1(11Z)/16:0); PC(20:1(11Z)/16:1(9Z)); PC(20:1(11Z)/18:0); PC(20:1(11Z)/18:1(11Z)); PC(20:1(11Z)/18:1(9Z)); PC(20:1(11Z)/18:2(9Z,12Z)); PC(20:1(11Z)/18:3(6Z,9Z,12Z)); PC(20:1(11Z)/18:3(9Z,12Z,15Z)); PC(20:1(11Z)/18:4(6Z,9Z,12Z,15Z)); PC(20:1(11Z)/20:0); PC(20:1(11Z)/20:1(11Z)); PC(20:1(11Z)/20:2(11Z,14Z)); PC(20:1(11Z)/20:3(5Z,8Z,11Z))

Protein: Phosphatidylethanolamine-binding protein 4 (gene PEBP4, UniProt Q96S96, HMDBP07305, locus 8p21.3); also called PEBP-4, Protein cousin-of-RKIP 1, hPEBP4 (part 2 of 11)